Urea cycle in Exiguobacterium nov ERR2221364
Subsystem of AGORA2 Exiguobacterium nov ERR2221364, a genome-scale metabolic model of Exiguobacterium nov ERR2221364, version 2.01. It holds 7 reactions and 6 genes.

- Acetyl-CoA + L-glutamate → N-acetyl-L-glutamate(2-) + CoA + H+ in the cytosol. N-acetylglutamate synthase (EC 2.3.1.1), encoded by ERR2221364.contigs.RAST.CDS.2494.
- N(2)-acetyl-L-ornithine + H2O ⇌ Acetate + Ornithine in the cytosol. Acetylornithine deacetylase, reversible (EC 3.5.1.14, 3.5.1.16), encoded by ERR2221364.contigs.RAST.CDS.1729.
- Carbamoyl phosphate + Ornithine ⇌ L-citrulline + H+ + phosphate in the cytosol. ornithine carbamoyltransferase (EC 2.1.3.3), encoded by ERR2221364.contigs.RAST.CDS.2489.
- 2-acetamido-5-oxopentanoate + NADP+ + phosphate ⇌ N-acetyl-L-gamma-glutamyl phosphate(3-) + H+ + NADPH in the cytosol. N-acetyl-g-glutamyl-phosphate reductase (EC 1.2.1.38), encoded by ERR2221364.contigs.RAST.CDS.2495.
- L-arginine + H2O → Ornithine + Urea in the cytosol. Arginase (EC 3.5.3.1), encoded by ERR2221364.contigs.RAST.CDS.1069.
- L-Glutamate 5-semialdehyde → 1-Pyrroline-5-carboxylate + H2O + H+ in the cytosol. L-Glutamate 5-Semialdehyde Dehydratase (Spontaneous), no gene assigned.
- S-Adenosylmethioninamine + Putrescine → 5-Methylthioadenosine + H+ + Spermidine in the cytosol. Spermidine Synthase (EC 2.5.1.16), encoded by ERR2221364.contigs.RAST.CDS.1181.

Genes: ERR2221364.contigs.RAST.CDS.2494, ERR2221364.contigs.RAST.CDS.1729, ERR2221364.contigs.RAST.CDS.2495, ERR2221364.contigs.RAST.CDS.1069, ERR2221364.contigs.RAST.CDS.2489, ERR2221364.contigs.RAST.CDS.1181